Cardiolipin Biosynthesis CL(8:0/a-15:0/18:0/i-24:0) (SMP0410194)

Organism: Mus musculus
Category: Metabolite Pathway / Metabolic

Summary
Cardiolipin (CL) is an important component of the inner mitochondrial membrane where it constitutes about 20% of the total lipid composition. It is essential for the optimal function of numerous enzymes that are involved in mitochondrial energy metabolism (Wikipedia). Cardiolipin biosynthesis occurs mainly in the mitochondria, but there also exists an alternative synthesis route for CDP-diacylglycerol that takes place in the endoplasmic reticulum. This second route may supplement this pathway. All membrane-localized enzymes are coloured dark green in the image. First, dihydroxyacetone phosphate (or glycerone phosphate) from glycolysis is used by the cytosolic enzyme glycerol-3-phosphate dehydrogenase [NAD(+)] to synthesize sn-glycerol 3-phosphate. Second, the mitochondrial outer membrane enzyme glycerol-3-phosphate acyltransferase esterifies an acyl-group to the sn-1 position of sn-glycerol 3-phosphate to form 1-acyl-sn-glycerol 3-phosphate (lysophosphatidic acid or LPA). Third, the enzyme 1-acyl-sn-glycerol-3-phosphate acyltransferase converts LPA into phosphatidic acid (PA or 1,2-diacyl-sn-glycerol 3-phosphate) by esterifying an acyl-group to the sn-2 position of the glycerol backbone. PA is then transferred to the inner mitochondrial membrane to continue cardiolipin synthesis. Fourth, magnesium-dependent phosphatidate cytidylyltransferase catalyzes the conversion of PA into CDP-diacylglycerol. Fifth, CDP-diacylglycerol--glycerol-3-phosphate 3-phosphatidyltransferase synthesizes phosphatidylglycerophosphate (PGP). Sixth, phosphatidylglycerophosphatase and protein-tyrosine phosphatase dephosphorylates PGP to form phosphatidylglycerol (PG). Last, cardiolipin synthase catalyzes the synthesis of cardiolipin by transferring a phosphatidyl group from a second CDP-diacylglycerol to PG. It requires a divalent metal cation cofactor.

Proteins
Glycerol-3-phosphate dehydrogenase [NAD(+)], cytoplasmic (Gpd1, P13707); Glycerol-3-phosphate dehydrogenase [NAD(+)], cytoplasmic (Gpd1, Q5DTS5); 1-Acyl-sn-glycerol-3-phosphate acyltransferase epsilon (Agpat5, Q9D1E8); 1-acyl-sn-glycerol-3-phosphate acyltransferase epsilon (Agpat5, Q8CGN6); Phosphatidate cytidylyltransferase 2 (Cds2, Q99L43); Phosphatidate cytidylyltransferase 2 (Cds2, Q6NSU1); CDP-diacylglycerol--glycerol-3-phosphate 3-phosphatidyltransferase, mitochondrial (Pgs1, Q8BHF7); CDP-diacylglycerol--glycerol-3-phosphate 3-phosphatidyltransferase, mitochondrial (Pgs1, Q8R4R7); Phosphatidylglycerophosphatase and protein-tyrosine phosphatase 1 (Ptpmt1, Q66GT5); Phosphatidylglycerophosphatase and protein-tyrosine phosphatase 1 (Ptpmt1, Q9D622); Glycerol-3-phosphate acyltransferase; Cardiolipin synthase

Genes in the diagram
Gpam, Crls1

Metabolites
Anteisopentadecanoyl-CoA; Coenzyme A; Cytidine monophosphate; Cytidine triphosphate; Dihydroxyacetone phosphate; Glycerol 3-phosphate; Hydrogen Ion; LysoPA(8:0/0:0); NAD; NADH; Octanoyl-CoA; PA(8:0/a-15:0); PG(16:0/16:0); Phosphate; Pyrophosphate; Water

Reactions among these elements
1. Dihydroxyacetone phosphate + NADH => Glycerol 3-phosphate + NAD; catalysed by Glycerol-3-phosphate dehydrogenase [NAD(+)], cytoplasmic (Gpd1)
2. Octanoyl-CoA + Glycerol 3-phosphate => Coenzyme A + LysoPA(8:0/0:0); catalysed by Glycerol-3-phosphate acyltransferase (Gpam)
3. LysoPA(8:0/0:0) + Anteisopentadecanoyl-CoA => Coenzyme A + PA(8:0/a-15:0); catalysed by 1-Acyl-sn-glycerol-3-phosphate acyltransferase epsilon

References
PMID 3027100, PMID 3755721, PMID 3015943, PMID 1721057, PMID 16682971, PMID 16141072